Pathway: Cysteine and methionine metabolism - Wolbachia endosymbiont of Brugia pahangi
KEGG pathway web00270
Organism: Wolbachia endosymbiont of Brugia pahangi (Prokaryotes > Bacteria > Alphaproteobacteria > Wolbachia)
Genes are placed on KEGG's reference pathway by orthology. The organism may not use every step.
Class: Metabolism > Amino acid metabolism

Cysteine and methionine are sulfur-containing amino acids. Cysteine is synthesized from serine through different pathways in different organism groups. In bacteria and plants, cysteine is converted from serine (via acetylserine) by transfer of hydrogen sulfide. In animals, methionine-derived homocysteine is used as sulfur source and its condensation product with serine (cystathionine) is converted to cysteine. Cysteine is metabolized to pyruvate in multiple routes. Methionine is an essential amino acid, which animals cannot synthesize. In bacteria and plants, methionine is synthesized from aspartate. S-Adenosylmethionine (SAM), synthesized from methionine and ATP, is a methyl group donor in many important transfer reactions including DNA methylation for regulation of gene expression. SAM may also be used to regenerate methionine in the methionine salvage pathway.

## Reactions
- L-Methionine => S-Adenosyl-L-methionine. Orthophosphate + Diphosphate + S-Adenosyl-L-methionine <=> ATP + L-Methionine + H2O (R00177, EC 2.5.1.6). Catalysed by S-adenosylmethionine synthetase: metK (WBP_0821).
- L-Aspartate => 4-Phospho-L-aspartate. ATP + L-Aspartate <=> ADP + 4-Phospho-L-aspartate (R00480, EC 2.7.2.4). Catalysed by aspartate kinase: WBP_0296.
- 4-Phospho-L-aspartate => L-Aspartate 4-semialdehyde. L-Aspartate 4-semialdehyde + Orthophosphate + NADP+ <=> 4-Phospho-L-aspartate + NADPH + H+ (R02291, EC 1.2.1.11). Catalysed by aspartate-semialdehyde dehydrogenase: asd (WBP_0048).
- (S)-2-Aminobutanoate => gamma-L-Glutamyl-L-2-aminobutyrate. ATP + L-Glutamate + (S)-2-Aminobutanoate <=> ADP + Orthophosphate + gamma-L-Glutamyl-L-2-aminobutyrate (R10993, EC 6.3.2.2). Catalysed by glutamate---cysteine ligase: gshA (WBP_0857).
- 3-Sulfino-L-alanine => 3-Sulfinylpyruvate. 3-Sulfino-L-alanine + 2-Oxoglutarate <=> 3-Sulfinylpyruvate + L-Glutamate (R02619, EC 2.6.1.1). Catalysed by aspartate aminotransferase: WBP_0002.
- L-Cysteine <=> Mercaptopyruvate. L-Cysteine + 2-Oxoglutarate <=> Mercaptopyruvate + Glutamate (R00896, EC 2.6.1.1). Catalysed by aspartate aminotransferase: WBP_0002.
- L-Cysteate <=> 3-Sulfopyruvate. L-Cysteate + 2-Oxoglutarate <=> 3-Sulfopyruvate + L-Glutamate (R02433, EC 2.6.1.1). Catalysed by aspartate aminotransferase: WBP_0002.
- (2R)-3-Sulfolactate <=> 3-Sulfopyruvate. (2R)-3-Sulfolactate + NAD+ <=> 3-Sulfopyruvate + NADH + H+ (R07136, EC 1.1.1.37). Catalysed by malate dehydrogenase: mdh (WBP_0607).

## Other genes on the map
- metC (WBP_0222): cystathionine beta-lyase [K29026; EC 5.1.1.1, 5.1.1.3]
